SRR9220250.asm1 (Gibbons-Lab/2021_microbiome_course_data), a genome-scale metabolic model of an organism or community that the file does not name: subsystems with one or two reactions
The model file names no subsystems; reactions are grouped by the subsystem or pathway that their identifiers have in BiGG, VMH, KEGG or MetaCyc, so a group may be only a fragment of its pathway.

1 2 Propanediol Catabolism
- (R)-Propane-1,2-diol → H2O + Propanal in the cytosol. R Propane 1 2 diol dehydratase, no gene assigned.

Pantothenate and CoA biosynthesis
- 2-Dehydropantoate ⇌ 3-Methyl-2-oxobutanoate + Formaldehyde in the cytosol. 2-dehydropantoate formaldehyde-lyase (3-methyl-2-oxobutanoate-forming) (EC 2.1.2.11, 4.1.2.12), no gene assigned.

Ubiquinone and other terpenoid-quinone biosynthesis
- 2-Oxoglutarate + H+ + Isochorismate ⇌ 2-Succinyl-6-hydroxy-2,4-cyclohexadiene-1-carboxylate + CO2 + Pyruvate in the cytosol. 2 succinyl 6 hydroxy 2 4 cyclohexadiene 1 carboxylate synthase (EC 2.2.1.9, 2.5.1.64, 4.1.1.71, 4.1.3.-, 4.2.99.20), no gene assigned.
- All-trans-Heptaprenyl diphosphate + Isopentenyl diphosphate → All-trans-Octaprenyl diphosphate + Diphosphate in the cytosol. R05611, no gene assigned.

Urea cycle and metabolism of amino groups
- 4-Aminobutanal + H2O + Nicotinamide adenine dinucleotide phosphate ⇌ 4-Aminobutanoate + 2 H+ + Nicotinamide adenine dinucleotide phosphate - reduced in the cytosol. 4-Aminobutyraldehyde:NAD+ oxidoreductase (EC 1.2.1.3), encoded by k141_90_131.

Aromatic Acid Breakdown
- 4-Hydroxyphenylacetaldehyde + H2O + Nicotinamide adenine dinucleotide ⇌ 4-Hydroxyphenylacetate + 2 H+ + Nicotinamide adenine dinucleotide - reduced in the cytosol. Aldehyde dehydrogenase  4 hydroxyphenylacetaldehyde  NAD (EC 1.2.1.53), encoded by k141_90_131.

Aminosugars metabolism
- N-Acetyl-D-glucosamine 6-phosphate ⇌ N-Acetyl-D-glucosamine 1-phosphate in the cytosol. Phosphoacetylglucosamine mutase (EC 5.4.2.3), encoded by k141_83_16.

Selenoamino acid metabolism
- O-Acetyl-L-serine + Selenide → Acetate + Selenocysteine in the cytosol. O3-Acetyl-L-serine acetate-lyase (adding hydrogen sulfide), cytosol (EC 2.5.1.47), encoded by k141_90_163.
- Nicotinamide adenine dinucleotide phosphate - reduced + Selenocysteine → L-Alanine + Nicotinamide adenine dinucleotide phosphate + Selenide in the cytosol. Selenocysteine lyase (nadph), encoded by k141_67_35.

Alternate Carbon, Butanediol Metabolism
- R Acetoin + Coenzyme A + Nicotinamide adenine dinucleotide → Acetaldehyde + Acetyl-CoA + H+ + Nicotinamide adenine dinucleotide - reduced in the cytosol. Acetoin dehydrogenase, encoded by k141_51_23.

Pyruvate Met
- Acetyl phosphate + H2O → Acetate + H+ + Phosphate in the cytosol. Acylphosphatase (2) (EC 3.6.1.7), encoded by k141_1_48.

Lysine biosynthesis
- L-Glutamate + N-Acetyl-L-2-amino-6-oxopimelate ⇌ 2-Oxoglutarate + N6-Acetyl-LL-2,6-diaminoheptanedioate in the cytosol. E N-acetyl-L,L-diaminopimelate aminotransferase (EC 2.6.1.-), encoded by k141_90_68.
- H2O + N6-Acetyl-LL-2,6-diaminoheptanedioate ⇌ LL-2,6-Diaminoheptanedioate + Acetate in the cytosol. N-acetyl-L,L-diaminopimelate deacetylase (EC 3.5.1.47), encoded by k141_46_11.

aminophosphonate metabolism
- 2-Aminoethylphosphonate + Pyruvate → Phosphonoacetaldehyde + L-Alanine + H+ in the cytosol. 2 aminoethylphosphonate pyruvate transaminase (EC 2.6.1.37), no gene assigned.

Coenzymes and prosthetic groups
- 5-amino-1-(5-phospho-D-ribosyl)imidazole + H2O → 4-Amino-5-hydroxymethyl-2-methylpyrimidine + Glycolaldehyde + 0.5 O2 + Phosphate in the cytosol. 4 amino 5 hydroxymethyl 2 methylpyrimidine synthetase, encoded by k141_73_16.

Amino acid metabolism: Cysteine and Methionine metabolism
- O Acetyl L homoserine + Hydrogen sulfide → Acetate + L-Homocysteine + H+ in the cytosol. O-aceytlhomoserine thiol lyase, encoded by k141_46_33.

IMP Biosynthesis
- 5-amino-1-(5-phospho-D-ribosyl)imidazole + CO2 ⇌ 5-amino-1-(5-phospho-D-ribosyl)imidazole-4-carboxylate + H+ in the cytosol. Phosphoribosylaminoimidazole carboxylase (EC 4.1.1.21), encoded by k141_90_136 or k141_90_137 or (k141_90_136 and k141_90_137).

Stickland Reaction
- (S)-3-Methyl-2-oxopentanoate + L-Glutamate ⇌ 2-Oxoglutarate + L-Isoleucine in the cytosol. Branched-chain-amino-acid transaminase, encoded by k141_67_52.
- 2-Oxoglutarate + D-Alanine ⇌ D-Glutamate + Pyruvate in the cytosol. D-alanine transaminase (EC 2.6.1.21), encoded by k141_22_15.

Glycerolipid metabolism
- D-Glyceraldehyde + H+ + Nicotinamide adenine dinucleotide phosphate - reduced ⇌ Glycerol + Nicotinamide adenine dinucleotide phosphate in the cytosol. Alcohol dehydrogenase  glycerol  NADP (EC 1.1.1.2, 1.1.1.21, 1.1.1.372, 1.1.1.72), encoded by k141_1_50 or k141_24_71 or k141_68_18 or k141_76_1 or k141_86_24 or k141_90_119.
- D-Glyceraldehyde + H2O + Nicotinamide adenine dinucleotide → (R)-Glycerate + 2 H+ + Nicotinamide adenine dinucleotide - reduced in the cytosol. D-Glyceraldehyde dehydrogenase (EC 1.2.1.3), encoded by k141_90_131.

Lysine degradation
- H2O + (S)-Methylmalonate semialdehyde + Nicotinamide adenine dinucleotide ⇌ 2 H+ + Methylmalonate + Nicotinamide adenine dinucleotide - reduced in the cytosol. ALDH_1, no gene assigned.
- Glutaryl-CoA mitochondria ⇌ Crotonoyl-CoA + CO2 + H+ in the cytosol. GCDH, no gene assigned.

Other Amino Acid Metabolism
- Acetamide + H2O → Acetate + Ammonium in the cytosol. Amidase (EC 3.5.1.4), encoded by k141_50_18.
- Choline + Nicotinamide adenine dinucleotide → Betaine aldehyde + H+ + Nicotinamide adenine dinucleotide - reduced in the cytosol. Choline dehydrogenase (EC 1.1.1.1), encoded by k141_24_71 or k141_86_24.

Phenylalanine, tyrosine and tryptophan biosynthesis
- Chorismate + Ammonium → Anthranilate + H2O + H+ + Pyruvate in the cytosol. Anthranilate synthase 2 (EC 4.1.3.27), encoded by k141_10_15 or k141_38_20 or (k141_10_15 and k141_38_20).

beta-Alanine metabolism
- Beta-Alanine + Pyruvate ⇌ L-Alanine + Malonate semialdehyde in the cytosol. B alanine pyruvate aminotransferase (EC 2.6.1.18), encoded by k141_89_15.

Cofactor and Prosthetic Group Biosynthesis, Pantothenate and CoA Biosynthesis
- ATP + H+ + Pantetheine 4'-phosphate → Dephospho-CoA + Diphosphate in the cytosol. ATP:pantetheine-4'-phosphate adenylyltransferase (EC 2.7.7.3), encoded by k141_80_62.

Cell Envelope Biosynthesis, Cellulose Metabolism
- Cellobiose + H2O → 2 D-Glucose in the periplasm. Beta glucosidase  periplasmic, encoded by k141_26_5.

Other function
- Choline + Flavin adenine dinucleotide oxidized → Betaine aldehyde + Flavin adenine dinucleotide reduced in the cytosol. Choline dehydrogenase  FAD dependent (EC 1.1.99.1), encoded by k141_77_7.

Carbon metabolism
- Carbon monoxide + 2 Oxidized ferredoxin + H2O ⇌ CO2 + 2 Reduced ferredoxin + 2 H+ in the cytosol. MNXR26399, no gene assigned.

Membrane bioenergetics
- 2 H+ [cytosol] + Menaquinol 7 [cytosol] + 0.5 O2 [cytosol] → H2O [cytosol] + 2 H+ [extracellular space] + Menaquinone 7 [cytosol]. Menaquinol oxidase  71 protons, encoded by k141_15_18.
- FMN C17H19N4O9P + H+ + Nicotinamide adenine dinucleotide phosphate - reduced → Flavin mononucleotide reduced C17H21N4O9P + Nicotinamide adenine dinucleotide phosphate in the cytosol. FMN reductase  NADPH dependent, no gene assigned.

Alternate Carbon and Nitrogen source, Ectoine Metabolism
- L-2,4-Diaminobutanoate + 2-Oxoglutarate + H+ ⇌ L-Aspartate 4-semialdehyde + L-Glutamate in the cytosol. DABA aminotransferase, encoded by k141_89_15.

One carbon pool by folate
- 7,8-Dihydrofolate + H+ + Nicotinamide adenine dinucleotide - reduced → Nicotinamide adenine dinucleotide + 5,6,7,8-Tetrahydrofolate in the cytosol. Dihydrofolate reductase (NAD+) (EC 1.5.1.3), encoded by k141_24_62.
- S Aminomethyldihydrolipoylprotein CH6NS2X + 5,6,7,8-Tetrahydrofolate → Dihydrolipolprotein H2S2X + 5,10-Methylenetetrahydrofolate + Ammonium in the cytosol. Glycine cleavage complex (EC 2.1.2.10), no gene assigned.

Alternate Carbon, Ascorbate and Aldarate Metabolism
- 2,5-diketo-D-gluconate + H+ + Nicotinamide adenine dinucleotide phosphate - reduced → 2-Dehydro-D-gluconate + Nicotinamide adenine dinucleotide phosphate in the cytosol. 2 5 diketo D gluconate reductase, encoded by k141_68_18.

Alternate Carbon and Nitrogen source, D Amino acids Metabolism
- L-Methionine ⇌ D-Methionine in the cytosol. Methionine racemase, no gene assigned.

Pyrimidine catabolism
- 5,6-dihydrouracil + Nicotinamide adenine dinucleotide phosphate ⇌ H+ + Nicotinamide adenine dinucleotide phosphate - reduced + Uracil in the cytosol. Dihydrouracil dehydrogenase (NADP) (EC 1.3.1.2), encoded by k141_31_4 or (k141_31_4 and k141_33_9).

Methionine Salvage
- 2,3-diketo-5-methylthio-1-phosphopentane + H2O → 1,2-Dihydroxy-5-(methylthio)pent-1-en-3-one + Phosphate in the cytosol. Enolase-phosphatase E1 (EC 3.1.3.77), no gene assigned.

Energy Production and Conversion
- Flavin adenine dinucleotide reduced + Menaquinone 7 → Flavin adenine dinucleotide oxidized + Menaquinol 7 in the cytosol. FADH2 dehydrogenase (menaquinone 7 as acceptor), no gene assigned.
- Glyceraldehyde 3-phosphate + Nicotinamide adenine dinucleotide + Phosphate → 3-Phospho-D-glyceroyl phosphate + Nicotinamide adenine dinucleotide - reduced + H+ in the cytosol. Glyceraldehyde-3-phosphate dehydrogenase, encoded by k141_81_24.

Cholesterol metabolism
- Farnesyl diphosphate + Isopentenyl diphosphate → Geranylgeranyl diphosphate + Diphosphate in the cytosol. Farnesyltranstransferase (EC 2.5.1.29), encoded by k141_22_20 or k141_73_29.
- Acetoacetyl-CoA + Acetyl-CoA + H2O → Coenzyme A + H+ + Hydroxymethylglutaryl CoA in the cytosol. Hydroxymethylglutaryl CoA synthase (EC 2.3.3.10), no gene assigned.

Glucan Metabolism
- Beta-1,3/1,4-glucan (Barley, n=4, Glc beta1->3,4 Glc) + 3 H2O → 4 D-Glucose in the cytosol. Glucan hydrolysis by beta-1,4- and beta-1,3 glucosidase, encoded by k141_26_5 or k141_77_20.
- Beta-1,3/1,4-glucan (Barley, n=6, Glc beta1->3,4 Glc) + 5 H2O → 6 D-Glucose in the cytosol. Glucan hydrolysis by beta-1,4- and beta-1,3 glucosidase, encoded by k141_26_5 or k141_77_20.

Glutathione metabolism
- 2 Reduced glutathione + Hydrogen peroxide → Oxidized glutathione + 2 H2O in the cytosol. Glutathione peridoxase (EC 1.11.1.9), encoded by k141_89_8.

Hydrogen production
- H+ + Nicotinamide adenine dinucleotide phosphate - reduced ⇌ Hydrogen + Nicotinamide adenine dinucleotide phosphate in the cytosol. Bidirectional [NiFe] Hydrogenase (EC 1.12.1.3, 1.12.1.5), no gene assigned.

Lipids
- 3-Hydroxy-2-methylpropanoate + Nicotinamide adenine dinucleotide → H+ + S Methylmalonate semialdehyde + Nicotinamide adenine dinucleotide - reduced in the cytosol. 3 hydroxyacyl CoA dehydrogenase, no gene assigned.
- Acetyl-CoA + 17 H+ + 6 Malonyl CoA + 12 Nicotinamide adenine dinucleotide phosphate - reduced → 6 CO2 + 7 Coenzyme A + 5 H2O + 12 Nicotinamide adenine dinucleotide phosphate + Tetradecanoate (n-C14:0) in the cytosol. B-ketoacyl synthetase (n-C14:0) (EC 2.3.1.41), encoded by k141_64_22.

Phenylacetyl-CoA pathway
- (3S)-3-Hydroxyadipyl-CoA → Hydrogen + 3-Oxoadipyl-CoA in the cytosol. 3-hydroxyadipyl-CoA dehydrogenase, encoded by k141_73_72.

Sulfite metabolism
- Mercaptopyruvate + Sulfite → Pyruvate + Thiosulfate in the cytosol. 3-Mercaptopyruvate:Cyanide Sulfurtransferase, no gene assigned.

Citrate cycle (TCA cycle)
- Isocitrate + Nicotinamide adenine dinucleotide ⇌ 2-Oxoglutarate + CO2 + Nicotinamide adenine dinucleotide - reduced in the cytosol. Isocitrate dehydrogenase (NAD) (EC 1.1.1.286, 1.1.1.41), encoded by k141_83_50.

Fatty acid elongation
- Acetyl-CoA + 20 H+ + 7 Malonyl CoA + 14 Nicotinamide adenine dinucleotide phosphate - reduced → 7 CO2 + 8 Coenzyme A + 6 H2O + Hexadecanoate (n-C16:0) + 14 Nicotinamide adenine dinucleotide phosphate in the cytosol. B-ketoacyl synthetase (palmitate, n-C16:0) (EC 2.3.1.41, 2.3.1.85), encoded by k141_64_22.

L-alpha-aminoadipic acid (L-AAA) biosynthesis
- 2-Oxoglutarate + L-Lysine ⇌ L 2 Aminoadipate 6 semialdehyde + L-Glutamate in the cytosol. R00457, no gene assigned.

Laminarine Metabolism
- H2O + Laminaribiose → 2 D-Glucose in the cytosol. Laminaribiase, encoded by k141_26_5 or k141_77_20.

Mannan Metabolism
- H2O + Mannotriose (beta-1,4) → D-Mannose + Mannobiose (beta-1,4) in the cytosol. Mannase, no gene assigned.
- H2O + Mannobiose (beta-1,4) → 2 D-Mannose in the cytosol. Mannase, no gene assigned.

Alternate Carbon
- D-Mannose ⇌ D-Glucose in the cytosol. Manose epimerase, encoded by k141_81_52.

Terpenoid backbone biosynthesis
- 2-C-methyl-D-erythritol 2,4-cyclodiphosphate + Reduced ferredoxin + H+ ⇌ Oxidized ferredoxin + 1-hydroxy-2-methyl-2-(E)-butenyl 4-diphosphate + H2O in the cytosol. MECDPDH4E, encoded by k141_73_32.
- 2-C-methyl-D-erythritol 2,4-cyclodiphosphate + Nicotinamide adenine dinucleotide phosphate - reduced → 1-hydroxy-2-methyl-2-(E)-butenyl 4-diphosphate + H2O + Nicotinamide adenine dinucleotide phosphate in the cytosol. 2C-methyl-D-erythritol 2,4 cyclodiphosphate dehydratase, encoded by k141_73_32.

Inositol phosphate metabolism
- D-Glucose 6-phosphate ⇌ 1D-myo-Inositol 3-phosphate in the cytosol. 1D-myo-inositol-3-phosphate lyase (isomerizing) (EC 5.5.1.4), no gene assigned.
- H2O + 1D-myo-Inositol 3-phosphate → Myo-Inositol + Phosphate in the cytosol. 1D-myo-Inositol 3-phosphate phosphohydrolase (EC 3.1.3.25), encoded by k141_30_56.

Propanoate metabolism
- Coenzyme A + (S)-Methylmalonate semialdehyde + Nicotinamide adenine dinucleotide → CO2 + Nicotinamide adenine dinucleotide - reduced + Propanoyl-CoA in the cytosol. (S)-Methylmalonate semialdehyde:NAD+ oxidoreductase (CoA-propanoylating) (EC 1.2.1.27), no gene assigned.
- ATP + Bicarbonate + Propanoyl-CoA → ADP + H+ + (S)-Methylmalonyl-CoA + Phosphate in the cytosol. Propionyl-CoA carboxylase (EC 6.4.1.3), encoded by k141_15_8 or (k141_15_7 and k141_15_8).

Sulfur metabolism
- Methanethiol + 3 H2O + 3 Nicotinamide adenine dinucleotide phosphate ⇌ 4 H+ + Methanesulfonate + 3 Nicotinamide adenine dinucleotide phosphate - reduced in the cytosol. Metanesulfonate reductase  NADPH2 (EC 1.8.2.2), no gene assigned.
- 2 H+ + Adenosine 3',5'-bisphosphate + Sulfate ⇌ H2O + 3'-Phosphoadenylyl sulfate in the cytosol. PAPSSH (EC 3.6.2.2), no gene assigned.

Channel-type facilitator
- Nitrite [cytosol] ⇌ Nitrite [extracellular space]. Nitrite transport, extracellular, no gene assigned.
- Zinc [extracellular space] → Zinc [cytosol]. Cation Diffusion Facilitator (Cdf) Tcdb:2.A.4.2.3, encoded by k141_16_7.

Other
- H+ + Ammonia ⇌ Ammonium in the cytosol. Ammomnium proton dissociation, spontaneous (no gene).

NO3 transport
- Nitrate [extracellular space] ⇌ Nitrate [cytosol]. Nitrate transport, extracellular, no gene assigned.

Biomass and maintenance functions
- ATP + H2O → ADP + H+ + Phosphate in the cytosol. Nucleoside-triphosphatase (ATP) (EC 3.6.1.15, 3.6.1.3, 3.6.1.5, 3.6.1.8, 3.6.3.1, 3.6.3.10, 3.6.3.11, 3.6.3.12, 3.6.3.14, 3.6.3.15, 3.6.3.16, 3.6.3.17, 3.6.3.18, 3.6.3.19, 3.6.3.2, 3.6.3.20, 3.6.3.21, 3.6.3.22, 3.6.3.23, 3.6.3.24, 3.6.3.25, 3.6.3.26, 3.6.3.27, 3.6.3.28, 3.6.3.29, 3.6.3.3, 3.6.3.30, 3.6.3.31, 3.6.3.32, 3.6.3.33, 3.6.3.34, 3.6.3.35, 3.6.3.36, 3.6.3.37, 3.6.3.38, 3.6.3.39, 3.6.3.4, 3.6.3.40, 3.6.3.41, 3.6.3.42, 3.6.3.43, 3.6.3.44, 3.6.3.46, 3.6.3.47, 3.6.3.48, 3.6.3.49, 3.6.3.5, 3.6.3.50, 3.6.3.51, 3.6.3.52, 3.6.3.53, 3.6.3.54, 3.6.3.6, 3.6.3.7, 3.6.3.8, 3.6.3.9, 3.6.4.1, 3.6.4.10, 3.6.4.11, 3.6.4.12, 3.6.4.13, 3.6.4.2, 3.6.4.3, 3.6.4.4, 3.6.4.5, 3.6.4.6, 3.6.4.7, 3.6.4.8, 3.6.4.9), encoded by k141_64_29.
- ATP + H2O → ADP + H+ + Phosphate in the cytosol. ATP maintenance requirement (EC 3.6.1.15, 3.6.1.3, 3.6.1.5), no gene assigned.

Nitrite metabolism
- Nitrate + Reduced thioredoxin → H2O + Nitrite + Oxidized thioredoxin in the cytosol. NTRARz, encoded by k141_89_8.

ORN transport
- ATP [cytosol] + H2O [cytosol] + Ornithine [extracellular space] → ADP [cytosol] + H+ [cytosol] + Ornithine [cytosol] + Phosphate [cytosol]. Ornithine transport via ABC system (EC 3.6.3.21), encoded by k141_73_51.

TCA cycle
- ATP + Bicarbonate + Pyruvate → ADP + H+ + Oxaloacetate + Phosphate in the cytosol. Pyruvate carboxylase (EC 6.4.1.1), encoded by k141_15_7.
- Dihydrolipoamide + Nicotinamide adenine dinucleotide → H+ + Lipoamide + Nicotinamide adenine dinucleotide - reduced in the cytosol. Pyruvate dehydrogenase (dihydrolipoamide dehydrogenase) reversible (EC 1.8.1.4), encoded by k141_24_25 or k141_90_81.

Glycolysis
- Coenzyme A + FMN C17H19N4O9P + H+ + Pyruvate → Acetyl-CoA + CO2 + Reduced FMN in the cytosol. PDH2, no gene assigned.

Gluconeogenesis
- H+ + Lipoamide + Pyruvate → S-Acetyldihydrolipoamide + CO2 in the cytosol. Pyruvate dehydrogenase (lipoamide) (EC 1.2.4.1), encoded by k141_24_25.
- S-Acetyldihydrolipoamide + Coenzyme A ⇌ Acetyl-CoA + Dihydrolipoamide in the cytosol. Pyruvate dehydrogenase (dihydrolipoamide) reversible (EC 2.3.1.12, 2.3.1.168), no gene assigned.

Vitamin B6 metabolism
- Pyridoxamine + Pyruvate ⇌ L-Alanine + Pyridoxal in the cytosol. Pyridoxamine-pyruvic transaminase, no gene assigned.
- H+ + Nicotinamide adenine dinucleotide phosphate - reduced + Pyridoxal → Nicotinamide adenine dinucleotide phosphate + Pyridoxine in the cytosol. Pyridoxine:NADP+ 4-oxidoreductase (EC 1.1.1.65), encoded by k141_80_60.

Phenylalanine metabolism
- H2O + O2 + Phenethylamine → Hydrogen peroxide + Ammonium + Phenylacetaldehyde in the cytosol. Phenethylamine oxidase (EC 1.4.3.21, 1.4.3.22, 1.4.3.4, 1.4.3.6), no gene assigned.

Pyruvate metabolism/TCA Reactions
- Bicarbonate + Phosphoenolpyruvate → Oxaloacetate + Phosphate in the cytosol. Phosphoenolpyruvate carboxylase, encoded by k141_19_3.

Phosphonate and phosphate metabolism
- Phosphonoacetaldehyde + H2O + H+ + Nicotinamide adenine dinucleotide → Nicotinamide adenine dinucleotide - reduced + Phosphonoacetate in the cytosol. PHHL2, encoded by k141_90_131.
- H2O + Phosphonoacetate ⇌ Acetate + 3 H+ + Phosphate in the cytosol. PHHL, no gene assigned.

Calvin cycle/Pentose phosphate pathway
- D-Fructose 6-phosphate + Phosphate → Acetyl phosphate + D-Erythrose 4-phosphate + H2O in the cytosol. Phosphoketolase (fructose-6-phosphate utilizing), encoded by k141_46_5.

Inorganic polyphosphates metabolism
- 47 GDP + Polyphosphate 50 → 47 GTP + Inorganic triphosphate in the cytosol. Polyphosphate utilization  GDP dependent, encoded by k141_39_19.
- 47 ATP + Inorganic triphosphate ⇌ 47 ADP + Polyphosphate 50 in the cytosol. Polyphosphate kinase  PolyP synthesis, encoded by k141_39_19.

Translation
- Alpha-D-Ribose 5-phosphate + Uracil → H2O + Pseudouridine 5 phosphate in the cytosol. Pseudouridylate synthase, encoded by k141_73_7 or k141_83_3.

Raffinose Metabolism
- H2O + Raffinose → D-Fructose + Melibiose in the cytosol. Raffinose hydrolyzing enzyme (EC 3.2.1.26), encoded by k141_73_25.

Alternate Carbon source
- H2O + Raffinose → D-Fructose + Melibiose in the periplasm. Raffinose hydrolase (EC 3.2.1.26), encoded by k141_73_25.

Oxidoreduction of electron transfer metabolites
- H+ + Nicotinamide adenine dinucleotide phosphate - reduced + Succinyl-CoA ⇌ Coenzyme A + Nicotinamide adenine dinucleotide phosphate + Succinic semialdehyde in the cytosol. Succinyl-coA reductase (NADPH) (EC 1.2.1.76), encoded by k141_86_24.

Thiamin Biosynthesis
- L-Cysteine + 1-deoxy-D-xylulose + L-Tyrosine → 4-Hydroxy-benzyl alcohol + 4-Methyl-5-(2-hydroxyethyl)-thiazole + CO2 + H2O + 2 H+ + Ammonium + Pyruvate in the cytosol. THZSN, encoded by k141_90_61.

Aminosugar metabolism
- H2O + UDP-N-acetyl-D-glucosamine ⇌ N-Acetyl-D-mannosamine + H+ + UDP in the cytosol. UDP-N-acetyl-D-glucosamine 2-epimerase (Hydrolysis) (EC 3.2.1.183, 5.1.3.14, 5.1.3.7), encoded by k141_68_38 or k141_80_7.
- UDP-N-acetyl-D-glucosamine ⇌ UDP-N-acetyl-D-galactosamine in the cytosol. UDP-N-acetylglucosamine 4-epimerase (EC 5.1.3.2, 5.1.3.7), encoded by k141_24_41 or k141_80_7.

Peptidoglycan Metabolism
- Undecaprenyl-diphospho-N-acetylmuramoyl-L-alanyl-gamma-D-glutamyl-L-lysyl-D-alanyl-D-alanine + UDP-N-acetyl-D-glucosamine → H+ + Undecaprenyl-diphospho-N-acetylmuramoyl-(N-acetylglucosamine)-L-alanyl-gamma-D-glutamyl-L-lysyl-D-alanyl-D-alanine + UDP in the cytosol. UDP-N-acetylglucosamine-N-acetylmuramyl-(pentapeptide)pyrophosphoryl-undecaprenol N-acetylglucosamine transferase (EC 2.4.1.227), encoded by k141_1_18.